382_genome (pavan-kumar-s/community_modelling): 6-hydroxymethyl-dihydropterin diphosphate biosynthesis IV (Plasmodium)
Organism: an organism or community that the file does not name
7 reactions and 2 genes.

1. GTP 7,8-8,9-dihydrolase (rxn00299_c0), EC 3.5.4.16
   H2O + GTP → 2 H+ + Formate + 7,8-Dihydroneopterin 3'-triphosphate  (cytosol)
   Genes: NODE_1_778386_777727

2. formamidopyrimidine nucleoside triphosphate amidohydrolase (rxn03419_c0), EC 3.5.4.16
   H2O + Formamidopyrimidine nucleoside triphosphate ⇌ H+ + Formate + 2,5-Diaminopyrimidine nucleoside triphosphate  (cytosol)
   Genes: NODE_1_778386_777727

3. 2,5-Diaminopyrimidine nucleoside triphosphate mutase (rxn03421_c0), EC 3.5.4.16
   2,5-Diaminopyrimidine nucleoside triphosphate ⇌ 2,5-Diamino-6-(5'-triphosphoryl-3',4'-trihydroxy-2'-oxopentyl)- amino-4-oxopyrimidine  (cytosol)
   Genes: NODE_1_778386_777727

4. 2-Amino-4-hydroxy-6-(erythro-1,2,3-trihydroxypropyl) dihydropteridine triphosphate hydrolase (rxn03174_c0), EC 3.5.4.16
   2,5-Diamino-6-(5'-triphosphoryl-3',4'-trihydroxy-2'-oxopentyl)- amino-4-oxopyrimidine → H2O + 7,8-Dihydroneopterin 3'-triphosphate  (cytosol)
   Genes: NODE_1_778386_777727

5. GTP 8,9-hydrolase (rxn00302_c0), EC 3.5.4.16
   H2O + GTP → H+ + Formamidopyrimidine nucleoside triphosphate  (cytosol)
   Genes: NODE_1_778386_777727

6. ATP:2-amino-4-hydroxy-6-hydroxymethyl-7,8-dihydropteridine 6'-pyrophosphotransferase (rxn02503_c0), EC 2.7.6.3
   ATP + 6-hydroxymethyl dihydropterin → H+ + AMP + 2-Amino-4-hydroxy-6-hydroxymethyl-7-8-dihydropteridinediphosphate  (cytosol)
   Genes: NODE_1_3448397_3447921

7. 2-amino-4-hydroxy-6-hydroxymethyldihydropteridine diphosphokinase (rxn45543_c0), EC 2.7.6.3
   ATP + 2-amino-6-[1-hydroxyethyl]-7-methyl-7,8-dihydropterin → 2 H+ + AMP + [1-(2-amino-7-methyl-4-oxo-7,8-dihydro-3H-pteridin-6-yl)]ethyl diphosphate  (cytosol)
   Genes: NODE_1_3448397_3447921